One subsystem of ecoli_WT_Glc (lasillje/MSC-Thermo), a genome-scale metabolic model of an organism or community that the file does not name: 18 reactions.
The model file names no subsystems; reactions are grouped by the subsystem or pathway that their identifiers have in BiGG, VMH, KEGG or MetaCyc, so a group may be only a fragment of its pathway.

- D-Arabinose 5-phosphate + H2O + Phosphoenolpyruvate → 3-Deoxy-D-manno-octulosonate 8-phosphate + Phosphate in the cytosol. 3-deoxy -D-manno-octulosonic -acid 8-phosphate synthase (EC 2.5.1.55), no gene assigned.
- H2O + 3-Deoxy-D-manno-octulosonate 8-phosphate → 3-Deoxy-D-manno-2-octulosonate + Phosphate in the cytosol. 3-deoxy-manno-octulosonate-8-phosphatase (EC 3.1.3.45), no gene assigned.
- CTP C9H12N3O14P3 + 3-Deoxy-D-manno-2-octulosonate → CMP-3-deoxy-D-manno-octulosonate + Diphosphate + 0.88946 H+ in the cytosol. 3-deoxy-manno-octulosonate cytidylyltransferase (EC 2.7.7.38), no gene assigned.
- CMP-3-deoxy-D-manno-octulosonate + 2,3,2'3'-Tetrakis(beta-hydroxymyristoyl)-D-glucosaminyl-1,6-beta-D-glucosamine 1,4'-bisphosphate → CMP C9H12N3O8P + KDO-lipid IV(A) + H+ in the cytosol. 3-deoxy-D-manno-octulosonic acid transferase (EC 2.4.99.12), no gene assigned.
- CMP-3-deoxy-D-manno-octulosonate + KDO-lipid IV(A) → CMP C9H12N3O8P + KDO(2)-lipid IV(A) + H+ in the cytosol. 3-deoxy-D-manno-octulosonic acid transferase (EC 2.4.99.13), no gene assigned.
- Dodecanoyl-ACP (n-C12:0ACP) + KDO(2)-lipid IV(A) → ACP + KDO(2)-lipid IV(A) with laurate + 20 H+ in the cytosol. Endotoxin Synthesis (lauroyl transferase) (EC 2.3.1.241), no gene assigned.
- KDO(2)-lipid IV(A) with laurate + Myristoyl-ACP (n-C14:0ACP) → ACP + KDO(2)-lipid (A) + 20 H+ in the cytosol. Endotoxin Synthesis (myristoyl transferase) (EC 2.3.1.243), no gene assigned.
- Sedoheptulose 7-phosphate → D-Glycero-D-manno-heptose 7-phosphate in the cytosol. Sedoheptulose 7-phosphate isomerase (EC 5.3.1.28), no gene assigned.
- ATP C10H12N5O13P3 + D-Glycero-D-manno-heptose 7-phosphate → ADP C10H12N5O10P2 + D-Glycero-D-manno-heptose 1,7-bisphosphate + H+ in the cytosol. D-glycero-D-manno-heptose 7-phosphate kinase, no gene assigned.
- D-Glycero-D-manno-heptose 1,7-bisphosphate + H2O → D-Glycero-D-manno-heptose 1-phosphate + Phosphate in the cytosol. D-glycero-D-manno-heptose 1,7-bisphosphate phosphatase, no gene assigned.
- ATP C10H12N5O13P3 + D-Glycero-D-manno-heptose 1-phosphate + 0.11054 H+ → adphep-DD + Diphosphate in the cytosol. D-glycero-D-manno-hepose 1-phosphate adenyltransferase (EC 2.7.7.70), no gene assigned.
- adphep-DD → adphep-LD in the cytosol. ADP-D-glycero-D-manno-heptose epimerase (EC 5.1.3.20), no gene assigned.
- (R)-3-Hydroxytetradecanoyl-[acyl-carrier protein] + UDP-N-acetyl-D-glucosamine → ACP + UDP-3-O-(3-hydroxytetradecanoyl)-N-acetylglucosamine + 20 H+ in the cytosol. UDP-N-acetylglucosamine acyltransferase (EC 2.3.1.129), no gene assigned.
- H2O + UDP-3-O-(3-hydroxytetradecanoyl)-N-acetylglucosamine → Acetate + UDP-3-O-(3-hydroxytetradecanoyl)-D-glucosamine + 0.703579 H+ in the cytosol. UDP-3-O-acetylglucosamine deacetylase (EC 3.5.1.108), no gene assigned.
- (R)-3-Hydroxytetradecanoyl-[acyl-carrier protein] + UDP-3-O-(3-hydroxytetradecanoyl)-D-glucosamine → ACP + UDP-2,3-bis(3-hydroxytetradecanoyl)glucosamine + 20.2964 H+ in the cytosol. UDP-3-O-(3-hydroxymyristoyl)glucosamine acyltransferase (EC 2.3.1.191), no gene assigned.
- 2,3-Bis(3-hydroxytetradecanoyl)-beta-D-glucosaminyl 1-phosphate + UDP-2,3-bis(3-hydroxytetradecanoyl)glucosamine → Lipid A Disaccharide + UDP C9H11N2O12P2 + H+ in the cytosol. Lipid A disaccaride synthase (EC 2.4.1.182), no gene assigned.
- ATP C10H12N5O13P3 + Lipid A Disaccharide → ADP C10H12N5O10P2 + 2,3,2'3'-Tetrakis(beta-hydroxymyristoyl)-D-glucosaminyl-1,6-beta-D-glucosamine 1,4'-bisphosphate + H+ in the cytosol. Tetraacyldisaccharide 4'kinase (EC 2.7.1.130), no gene assigned.
- H2O + UDP-2,3-bis(3-hydroxytetradecanoyl)glucosamine → 2,3-Bis(3-hydroxytetradecanoyl)-beta-D-glucosaminyl 1-phosphate + UMP C9H11N2O9P + 2 H+ in the cytosol. UDP-sugar hydrolase (EC 3.6.1.54), no gene assigned.

Subsystem: Lipopolysaccharide Biosynthesis / Recycling